Galactose metabolism in Lactiplantibacillus plantarum ZJ316
Subsystem of 1284663.3 (emmamglass/PATHGENN), a genome-scale metabolic model of Lactiplantibacillus plantarum ZJ316. It holds 25 reactions and 48 genes.
The model file names no subsystems; reactions are grouped by the subsystem or pathway that their identifiers have in BiGG, VMH, KEGG or MetaCyc, so a group may be only a fragment of its pathway.
Identifiers like lpl:lp_2650 are KEGG genes, often of other species, which seem to stand in for this genome's matching genes.

1. Protein-N(Pai)-Phosphohistidine:D-Galactosamine N(Pai)-Phosphotransferase, EC 2.7.1.69
   D-Chondrosamine + Protein N-pros-phosphohistidine <-> D-Galactosamine 6-phosphate + Protein histidine  (cytosol)
   Genes: lpl:lp_2650 or lpl:lp_2647 or lpl:lp_2648 or lpl:lp_2649

2. Protein-N(pai)-phosphohistidine:sugar N(pai)-phosphotransferase, EC 2.7.1.69
   beta-Lactose + Protein N-pros-phosphohistidine <-> Lactose-6-phosphate + Protein histidine  (cytosol)
   Genes: eat:EAT1b_1051 or sga:GALLO_1048 or csb:CLSA_c41090 or scap:AYP1020_1384 or avs:AWM76_08810 or lde:LDBND_1645 or lpap:LBPC_0582 or dpm:FNV33_06645 or str:Sterm_3458 or laca:LAC1533_0055 or spn:SP_1186 or erm:EYR00_14535 or bql:LL3_01303 or sll:SLITO_v1c06890

3. Protein-N(pai)-phosphohistidine:sugar N(pai)-phosphotransferase, EC 2.7.1.69
   Dulcose + Protein N-pros-phosphohistidine <-> Galactitol 1-phosphate + Protein histidine  (cytosol)
   Genes: lpl:lp_3546 or lpl:lp_3547 or lpl:lp_3548

4. Protein-N(pai)-phosphohistidine:N-Acetyl-D-galactosamine N(pai)-phosphotransferase, EC 2.7.1.69
   N-Acetyl-beta-D-galactosamine + Protein N-pros-phosphohistidine <-> N-Acetyl-D-galactosamine 6-phosphate + Protein histidine  (cytosol)
   Genes: lpl:lp_2647

5. 4-epimerase, EC 5.1.3.2
   UDP-glucose <-> UDP-galactose  (cytosol)
   Genes: fri:FraEuI1c_6905 or pot:E2E27_15480 or lpl:lp_2105 or lpt:zj316_1222 or lpt:zj316_0777 or llc:LACR_0242 or lpt:zj316_0110

6. UDPglucose:alpha-D-galactose-1-phosphate uridylyltransferase, EC 2.7.7.12
   D-Galactose 1-phosphate + UDP-glucose <-> Glucose-1-phosphate + UDP-galactose  (cytosol)
   Genes: samy:DB32_000789 or lpt:zj316_0109

7. UDP-D-galactopyranose furanomutase, EC 5.4.99.9
   UDP-galactose <-> UDP-D-galacto-1,4-furanose  (cytosol)
   Genes: lpt:zj316_1204 or lpt:zj316_1249

8. Lactose galactohydrolase, EC 3.2.1.108
   H2O + beta-Lactose <-> beta D-Galactose + ALPHA-D-GLUCOSE  (cytosol)
   Genes: lrs:PX52LOC_03356 or lpl:lp_3484 or lpt:zj316_0112

9. Melibiose Galactohydrolase, EC 3.2.1.22
   Melibiose + H2O <-> alpha-D-Galactose + ALPHA-D-GLUCOSE  (cytosol)
   Genes: lpt:zj316_0114 or lpt:zj316_0391 or lpt:zj316_0097

10. R06070, EC 3.2.1.-, 3.2.1.22
   Melitose + H2O <-> Sucrose + alpha-D-Galactose  (cytosol)
   Genes: lpt:zj316_0114 or lpt:zj316_0391 or lpt:zj316_0097

11. Sucrose Alpha-Glucohydrolase, EC 3.2.1.10, 3.2.1.20, 3.2.1.26
   H2O + Sucrose <-> D-Fructose + ALPHA-D-GLUCOSE  (cytosol)
   Genes: lpt:zj316_0398 or lpt:zj316_0149 or egv:EGCR1_04345 or lpt:zj316_0377 or lpt:zj316_0395 or lpj:JDM1_0176 or lpl:lp_3220

12. Stachyose Fructohydrolase, EC 3.2.1.26
   H2O + Stachyose <-> D-Fructose + Manninotriose  (cytosol)
   Genes: lpj:JDM1_0176

13. Raffinose Fructohydrolase, EC 3.2.1.26
   H2O + Melitose <-> D-Fructose + Melibiose  (cytosol)
   Genes: lpj:JDM1_0176

14. Manninotriose Galactohydrolase, EC 3.2.1.22
   Manninotriose + H2O <-> Galactose + Melibiose  (cytosol)
   Genes: lpt:zj316_0114 or lpt:zj316_0391 or lpt:zj316_0097

15. Galactosylglycerol Galactohydrolase, EC 3.2.1.22
   Galactosylglycerol + H2O <-> Glycerol + Galactose  (cytosol)
   Genes: lpt:zj316_0114 or lpt:zj316_0391 or lpt:zj316_0097

16. Melibiitol Galactohydrolase, EC 3.2.1.22
   Melibiitol + H2O <-> Sorbitol + Galactose  (cytosol)
   Genes: lpt:zj316_0114 or lpt:zj316_0391 or lpt:zj316_0097

17. Epimelibiose Galactohydrolase, EC 3.2.1.22
   Epimelibiose + H2O <-> D-Mannose + Galactose  (cytosol)
   Genes: lpt:zj316_0114 or lpt:zj316_0391 or lpt:zj316_0097

18. 3-O-Alpha-D-Galactosyl-1D-Myo-Inositol Galactohydrolase, EC 3.2.1.22
   Galactinol + H2O <-> L-Inositol + Galactose  (cytosol)
   Genes: lpt:zj316_0114 or lpt:zj316_0391 or lpt:zj316_0097

19. ATP:D-galactose 1-phosphotransferase, EC 2.7.1.6
   ATP + Galactose <-> ADP + H+ + D-Galactose 1-phosphate  (cytosol)
   Genes: lpl:lp_3482

20. R03634, EC 3.2.1.22
   Stachyose + H2O <-> Melitose + alpha-D-Galactose  (cytosol)
   Genes: lpt:zj316_0114 or lpt:zj316_0391 or lpt:zj316_0097

21. D-Galactonate hydro-lyase, EC 4.2.1.6
   D-Galactonate -> 2-Dehydro-3-deoxy-D-galactonate + H2O  (cytosol)
   Genes: lpt:zj316_1021

22. CTP:D-Tagatose 6-phosphate 1-phosphotransferase, EC 2.7.1.11
   D-Tagatose 6-phosphate + CTP <-> D-Tagatose 1,6-biphosphate + H+ + CDP  (cytosol)
   Genes: lpl:lp_1898

23. ITP:D-Tagatose 6-phosphate 1-phosphotransferase, EC 2.7.1.11
   ITP + D-Tagatose 6-phosphate <-> H+ + IDP + D-Tagatose 1,6-biphosphate  (cytosol)
   Genes: lpl:lp_1898

24. UTP:D-Tagatose 6-phosphate 1-phosphotransferase, EC 2.7.1.11
   UTP + D-Tagatose 6-phosphate <-> UDP + H+ + D-Tagatose 1,6-biphosphate  (cytosol)
   Genes: lpl:lp_1898

25. ATP:D-tagatose-6-phosphate 1-phosphotransferase, EC 2.7.1.11, 2.7.1.144, 2.7.1.56
   ATP + D-Tagatose 6-phosphate <-> ADP + H+ + D-Tagatose 1,6-biphosphate  (cytosol)
   Genes: lpl:lp_1898